AGORA2 Staphylococcus aureus subsp aureus MSSA476: Tryptophan metabolism
Organism: Staphylococcus aureus subsp aureus MSSA476
9 reactions and 14 genes.

1. Acetyl Coenzyme A C-Acetyltransferase (ACACT1r), EC 2.3.1.9
   2 Acetyl-CoA ⇌ Acetoacetyl-CoA + CoA  (cytosol)
   Genes: (SAS_RS01710 or SAS_RS01060 or SAS_RS02880) or (SAS_RS01710 or SAS_RS02880)

2. anthranilate synthase (ANS), EC 4.1.3.27
   chorismate + L-glutamine → anthranilate + L-glutamate + H+ + Pyruvate  (cytosol)
   Genes: 282459.5.1359_1.peg or 282459.5.1360_2.peg

3. anthranilate phosphoribosyltransferase (ANPRT), EC 2.4.2.18
   anthranilate + 5-Phospho-alpha-D-ribose 1-diphosphate → Diphosphate + N-(5-Phospho-D-ribosyl)anthranilate  (cytosol)
   Genes: 282459.5.1361_5.peg

4. phosphoribosylanthranilate isomerase (PRAI), EC 5.3.1.24
   N-(5-Phospho-D-ribosyl)anthranilate ⇌ 1-(2-Carboxyphenylamino)-1-deoxy-D-ribulose 5-phosphate  (cytosol)
   Genes: 282459.5.1363_6.peg

5. indole-3-glycerol-phosphate synthase (IGPS), EC 4.1.1.48
   1-(2-Carboxyphenylamino)-1-deoxy-D-ribulose 5-phosphate + H+ → C-(3-Indolyl)-glycerol 3-phosphate + CO2 + H2O  (cytosol)
   Genes: 282459.5.1362_9.peg

6. tryptophan synthase (indoleglycerol phosphate) (TRPS1), EC 4.2.1.20
   C-(3-Indolyl)-glycerol 3-phosphate + L-serine → Glyceraldehyde 3-phosphate + H2O + L-tryptophan  (cytosol)
   Genes: 282459.5.1364_11.peg or 282459.5.1365_10.peg

7. (1S,2R)-1-C-(indol-3-yl)glycerol 3-phosphate (TRPS3r), EC 4.2.1.20
   C-(3-Indolyl)-glycerol 3-phosphate ⇌ Glyceraldehyde 3-phosphate + Indole  (cytosol)
   Genes: SAS_RS06955 and SAS_RS06960

8. tryptophan synthase (indole) (TRPS2), EC 4.2.1.122, 4.2.1.20
   Indole + L-serine → H2O + L-tryptophan  (cytosol)
   Genes: SAS_RS06960 and SAS_RS06955

9. anthranilate synthase 2 (ANS2), EC 4.1.3.27
   chorismate + Ammonium → anthranilate + H2O + H+ + Pyruvate  (cytosol)
   Genes: SAS_RS06935 and SAS_RS06930

Genes: SAS_RS01710, SAS_RS01060, SAS_RS02880, 282459.5.1361_5.peg, 282459.5.1359_1.peg, 282459.5.1360_2.peg, SAS_RS06935, SAS_RS06930, 282459.5.1362_9.peg, 282459.5.1363_6.peg, 282459.5.1364_11.peg, 282459.5.1365_10.peg, SAS_RS06960, SAS_RS06955